One carbon pool by folate in Niallia circulans
Subsystem of Bacillus_SEED_model (itsamit/GCM), a genome-scale metabolic model of Niallia circulans. It holds 11 reactions and 7 genes.
The model file names no subsystems; reactions are grouped by the subsystem or pathway that their identifiers have in BiGG, VMH, KEGG or MetaCyc, so a group may be only a fragment of its pathway.

- NADP + 5-Methyltetrahydrofolate <=> NADPH + H+ + 5-10-Methylenetetrahydrofolate in the cytosol_0. 5-methyltetrahydrofolate:NADP+ oxidoreductase (EC 1.5.1.20), encoded by fig|6666666.1052199.peg.818.
- NADP + 5-10-Methylenetetrahydrofolate <=> NADPH + 5-10-Methenyltetrahydrofolate in the cytosol_0. 5,10-methylenetetrahydrofolate:NADP+ oxidoreductase (EC 1.5.1.5), encoded by fig|6666666.1052199.peg.401 and fig|6666666.1052199.peg.401.
- H2O + 5-10-Methenyltetrahydrofolate <=> H+ + 10-Formyltetrahydrofolate in the cytosol_0. 5,10-Methenyltetrahydrofolate 5-hydrolase(decyclizing) (EC 3.5.4.9), encoded by fig|6666666.1052199.peg.323 or (fig|6666666.1052199.peg.401 and fig|6666666.1052199.peg.401).
- ATP + Formate + Tetrahydrofolate <=> ADP + Phosphate + 10-Formyltetrahydrofolate in the cytosol_0. Formate:tetrahydrofolate ligase (ADP-forming) (EC 6.3.4.3), encoded by fig|6666666.1052199.peg.323.
- 2 H+ + Tetrahydrofolate + N-Formyl-GAR <=> H2O + 5-10-Methenyltetrahydrofolate + GAR in the cytosol_0. rxn03005 (EC 2.1.2.2), encoded by fig|6666666.1052199.peg.2729.
- H2O + 5-10-Methenyltetrahydrofolate <=> H+ + 5-Formyltetrahydrofolate in the cytosol_0. S Aminomethyldihydrolipoylprotein 6S tetrahydrofolate aminomethyltransferase ammonia forming (EC 2.1.2.10), encoded by fig|6666666.1052199.peg.2729.
- L-Glutamate + 5-Formyltetrahydrofolate <=> H+ + Tetrahydrofolate + N-Formyl-L-glutamate in the cytosol_0. 5-Formyltetrahydrofolate:L-glutamate N-formiminotransferase (EC 2.1.2.5), encoded by fig|6666666.1052199.peg.1379.
- NADP + Tetrahydrofolate <=> NADPH + H+ + Dihydrofolate in the cytosol_0. 5,6,7,8-Tetrahydrofolate:NADP+ oxidoreductase (EC 1.5.1.3), encoded by fig|6666666.1052199.peg.348.
- NADP + Dihydrofolate <=> NADPH + H+ + Folate in the cytosol_0. Dihydrofolate:NADP+ oxidoreductase (EC 1.5.1.3), encoded by fig|6666666.1052199.peg.348.
- ATP + 5-Formyltetrahydrofolate => ADP + Phosphate + 5-10-Methenyltetrahydrofolate in the cytosol_0. 5-Formyltetrahydrofolate cyclo-ligase (ADP-forming) (EC 6.3.3.2), encoded by fig|6666666.1052199.peg.5348.
- NAD + 5-Methyltetrahydrofolate <=> NADH + H+ + 5-10-Methylenetetrahydrofolate in the cytosol_0. 5-methyltetrahydrofolate:NAD+ oxidoreductase (EC 1.5.1.20), encoded by fig|6666666.1052199.peg.818.

Genes: fig|6666666.1052199.peg.818, fig|6666666.1052199.peg.401, fig|6666666.1052199.peg.1379, fig|6666666.1052199.peg.323, fig|6666666.1052199.peg.5348, fig|6666666.1052199.peg.2729, fig|6666666.1052199.peg.348